model_Cauris2020 (icakin/Candidas): Propanoate metabolism
Organism: an organism or community that the file does not name
10 reactions and 13 genes.

1. ATP + Succinate + CoA <=> ADP + Orthophosphate + Succinyl-CoA (R00405__mito), EC 6.2.1.5
   C00002_ATP + C00010_CoA + C00042_Succinate ⇌ C00008_ADP + C00091_Succinyl-CoA + C00009_Orthophosphate  (mitochondria)
   Genes: XP_085453468.1

2. Diphosphate + Propionyladenylate => ATP + Propanoate (R01354__cyto), EC 6.2.1.1, 6.2.1.17
   C05983_Propionyladenylate + C00013_Diphosphate → C00002_ATP + C00163_Propanoate  (cytoplasmic)
   Genes: XP_085455048.1 or XP_085455661.1

3. ATP + Acetyl-CoA + H+ + HCO3- => Orthophosphate + ADP + Malonyl-CoA (R00742__cyto), EC 6.4.1.2
   C00024_Acetyl-CoA + C00002_ATP + C00080_H+ + C00288_HCO3- → C00008_ADP + C00009_Orthophosphate + C00083_Malonyl-CoA  (cytoplasmic)
   Genes: XP_085453825.1

4. (2S,3R)-3-Hydroxybutane-1,2,3-tricarboxylate <=> Pyruvate + Succinate (R00409__pero), EC 4.1.3.30
   C04593_(2S,3R)-3-Hydroxybutane-1,2,3-tricarboxylate ⇌ C00042_Succinate + C00022_Pyruvate  (peroxisome)
   Genes: XP_085455057.1

5. ATP + Acetyl-CoA + H+ + HCO3- => Orthophosphate + ADP + Malonyl-CoA (R00742__mito), EC 6.4.1.2
   C00002_ATP + C00080_H+ + C00288_HCO3- + C00024_Acetyl-CoA → C00008_ADP + C00083_Malonyl-CoA + C00009_Orthophosphate  (mitochondria)
   Genes: XP_085453825.1

6. 2 Acetyl-CoA => CoA + Acetoacetyl-CoA (R00238__cyto), EC 2.3.1.9, 2.3.1.16
   2 C00024_Acetyl-CoA → C00010_CoA + C00332_Acetoacetyl-CoA  (cytoplasmic)
   Genes: XP_085452799.1 or XP_085455399.1

7. 3-Hydroxypropanoate + CoA <=> 3-Hydroxypropionyl-CoA + H2O (R03158__cyto), EC 3.1.2.4
   C01013_3-Hydroxypropanoate + C00010_CoA ⇌ C05668_3-Hydroxypropionyl-CoA + C00001  (cytoplasmic)
   Genes: XP_085453593.1

8. Propionyladenylate + CoA => AMP + Propanoyl-CoA (R00926__cyto), EC 6.2.1.1, 6.2.1.17
   C05983_Propionyladenylate + C00010_CoA → C00020_AMP + C00100_Propanoyl-CoA  (cytoplasmic)
   Genes: XP_085455048.1 or XP_085455661.1

9. Propanoyl-CoA + Oxygen <=> Propenoyl-CoA + Hydrogen peroxide (R12356__cyto), EC 1.3.3.6
   C00007_Oxygen + C00100_Propanoyl-CoA ⇌ C00027_Hydrogen peroxide + C00894_Propenoyl-CoA  (cytoplasmic)
   Genes: XP_085454067.1 or XP_085454068.1 or XP_085455297.1

10. beta-Alanine + 2-Oxoglutarate <=> 3-Oxopropanoate + L-Glutamate (R00908__cyto), EC 2.6.1.19, 2.6.1.55
   C00026_2-Oxoglutarate + C00099_beta-Alanine ⇌ C00222_3-Oxopropanoate + C00025_L-Glutamate  (cytoplasmic)
   Genes: XP_085453673.1 or XP_085455132.1

Genes: XP_085453593.1, XP_085453468.1, XP_085455048.1, XP_085455661.1, XP_085455057.1, XP_085453825.1, XP_085454067.1, XP_085454068.1, XP_085455297.1, XP_085452799.1, XP_085455399.1, XP_085453673.1, XP_085455132.1